Murein Biosynthesis in an organism or community that the file does not name
Subsystem of SRR9275104.asm1 (Gibbons-Lab/2021_microbiome_course_data), a genome-scale metabolic model of an organism or community that the file does not name. It holds 5 reactions and 5 genes.
The model file names no subsystems; reactions are grouped by the subsystem or pathway that their identifiers have in BiGG, VMH, KEGG or MetaCyc, so a group may be only a fragment of its pathway.

- H2O + Two linked disacharide pentapeptide and tripeptide murein units (uncrosslinked, middle of chain) → D-Alanine + Two linked disacharide tetrapeptide and tripeptide murein units (uncrosslinked, middle of chain) in the periplasm. Murein D,D-carboxypeptidase (murein5p3p) (periplasm) (EC 3.4.16.4), no gene assigned.
- 2 Undecaprenyl-diphospho-N-acetylmuramoyl-(N-acetylglucosamine)-L-ala-D-glu-meso-2,6-diaminopimeloyl-D-ala-D-ala [cytosol] → 2 H+ [cytosol] + Two linked disacharide pentapeptide murein units (uncrosslinked, middle of chain) [periplasm] + 2 Undecaprenyl diphosphate [cytosol]. Murein polymerizing transglycosylase, encoded by k141_32_27 or k141_46_106 or k141_46_111 or k141_50_229 or (k141_32_27 and k141_46_111) or (k141_46_111 and k141_50_229).
- Two linked disacharide pentapeptide murein units (uncrosslinked, middle of chain) → D-Alanine + Two disacharide linked murein units, pentapeptide crosslinked tetrapeptide (A2pm->D-ala) (middle of chain) in the periplasm. Murein crosslinking transpeptidase 1A:(A2pm->D-ala) (periplasm), encoded by k141_0_49 or k141_32_27 or k141_46_106 or k141_50_229 or (k141_0_49 and k141_32_27).
- H2O + Two disacharide linked murein units, pentapeptide crosslinked tetrapeptide (A2pm->D-ala) (middle of chain) → D-Alanyl-D-alanine + Two disacharide linked murein units, tripeptide crosslinked tetrapeptide (A2pm->D-ala) (middle of chain) in the periplasm. Murein L,D-carboxypeptidase (murein5px4p) (periplasm) (EC 3.4.17.13), no gene assigned.
- Two linked disacharide pentapeptide murein units (uncrosslinked, middle of chain) → D-Alanyl-D-alanine + Two disacharide linked murein units, pentapeptide corsslinked tripeptide (A2pm->A2pm) (middle of chain) in the periplasm. Murein crosslinking transpeptidase 1B:(A2pm->A2pm) (periplasm), encoded by k141_0_49 or k141_32_27 or k141_50_229.

Genes: k141_0_49, k141_32_27, k141_46_106, k141_50_229, k141_46_111